AGORA2 Campylobacter jejuni subsp jejuni LMG 9872: Vitamin B2 metabolism
Organism: Campylobacter jejuni subsp jejuni LMG 9872
11 reactions and 11 genes.

1. 3,4-Dihydroxy-2-butanone-4-phosphate synthase, EC 4.1.99.12
   D-ribulose 5-phosphate(2-) => 3,4-dihydroxy-2-butanone 4-phosphate + Formate + H+  (cytosol)
   Genes: 889236.3.919_6.peg
   MetaNetX MNXR26412

2. riboflavin synthase, EC 2.5.1.9
   4-(1-D-Ribitylamino)-5-aminouracil + 3,4-dihydroxy-2-butanone 4-phosphate => 6,7-Dimethyl-8-(1-D-ribityl)lumazine + 2 H2O + phosphate  (cytosol)
   Genes: 889236.3.1169_8.peg
   MetaNetX MNXR82301

3. riboflavin synthase, EC 2.5.1.9
   2 6,7-Dimethyl-8-(1-D-ribityl)lumazine => 4-(1-D-Ribitylamino)-5-aminouracil + Riboflavin  (cytosol)
   Genes: 889236.3.1099_10.peg
   MetaNetX MNXR84099

4. Riboflavin Kinase, EC 2.7.1.26
   ATP + Riboflavin => ADP + FMN + H+  (cytosol)
   Genes: 889236.3.16_17_19.peg
   KEGG R00549; MetaNetX MNXR103429

5. FMN Adenylyltransferase, EC 2.7.7.2
   ATP + FMN + H+ => FAD + Diphosphate  (cytosol)
   Genes: 889236.3.16_17_19.peg
   Rhea 17240; KEGG R00161; MetaNetX MNXR95501

6. diaminohydroxyphosphoribosylaminopryrimidine deaminase (25drapp), EC 3.5.4.26
   2,5-Diamino-6-(ribosylamino)-4-(3H)-pyrimidinone 5-phosphate + H2O + H+ => 5-Amino-6-(5-phosphoribosylamino)uracil + Ammonium  (cytosol)
   Genes: 889236.3."1158_4.peg or 889236.3.1448_2_5".peg

7. 5-amino-6-(5-phosphoribosylamino)uracil reductase, EC 1.1.1.193
   5-Amino-6-(5-phosphoribosylamino)uracil + H+ + NADPH => 5-Amino-6-(5-phosphoribitylamino)uracil + NADP+  (cytosol)
   Genes: 889236.3.1448_2_5.peg
   MetaNetX MNXR745

8. pyrimidine phosphatase, EC 3.1.3.-
   5-Amino-6-(5-phosphoribitylamino)uracil + H2O => 4-(1-D-Ribitylamino)-5-aminouracil + phosphate  (cytosol)
   MetaNetX MNXR4352

9. GTP cyclohydrolase II, EC 3.5.4.25
   GTP + 3 H2O => 2,5-Diamino-6-hydroxy-4-(5-phosphoribosylamino)-pyrimidine + Formate + 2 H+ + Diphosphate  (cytosol)
   Genes: 889236.3."1536.peg or 889236.3.919_6".peg
   MetaNetX MNXR2835

10. diaminohydroxyphosphoribosylaminopyrimidine deaminase, EC 3.5.4.26
   2,5-Diamino-6-hydroxy-4-(5-phosphoribosylamino)-pyrimidine + H2O + H+ => 5-Amino-6-(5-phosphoribosylamino)uracil + Ammonium  (cytosol)
   Genes: CJE89_RS01265 and CJE89_RS01265
   MetaNetX MNXR82287

11. GTP diphosphokinase, EC 2.7.6.5
   ATP + GTP => AMP + Guanosine 3-diphosphate 5-triphosphate + H+  (cytosol)
   Genes: CJE89_RS03485
   MetaNetX MNXR69192

Genes: 889236.3.1448_2_5.peg, 889236.3.919_6.peg, CJE89_RS01265, 889236.3."1158_4.peg, 889236.3.1448_2_5".peg, 889236.3.16_17_19.peg, 889236.3."1536.peg, 889236.3.919_6".peg, CJE89_RS03485, 889236.3.1169_8.peg, 889236.3.1099_10.peg